A KEGG organism pathway
Organism: Enterobacter hormaechei subsp. hoffmannii ECNIH3 (Prokaryotes > Bacteria > Enterobacteria > Enterobacter)
Projected from a reference pathway through KEGG orthologs, so not all of it need apply to this organism.

[Reactions]
* Trinitrotoluene => 4-Hydroxylamino-2,6-dinitrotoluene. Trinitrotoluene + 2 NADPH + 2 H+ <=> 4-Hydroxylamino-2,6-dinitrotoluene + 2 NADP+ + H2O (R08014, EC 1.-.-.-). Catalysed by nitroreductase / dihydropteridine reductase: ECNIH3_05540; N-ethylmaleimide reductase: ECNIH3_09370, ECNIH3_18485.
* Trinitrotoluene => 4-Hydroxylamino-2,6-dinitrotoluene. Trinitrotoluene + 2 NADH + 2 H+ <=> 4-Hydroxylamino-2,6-dinitrotoluene + 2 NAD+ + H2O (R08017, EC 1.-.-.-). Catalysed by nitroreductase / dihydropteridine reductase: ECNIH3_05540; N-ethylmaleimide reductase: ECNIH3_09370, ECNIH3_18485.
* Trinitrotoluene => 2-Hydroxylamino-4,6-dinitrotoluene. Trinitrotoluene + 2 NADH + 2 H+ <=> 2-Hydroxylamino-4,6-dinitrotoluene + 2 NAD+ + H2O (R08042, EC 1.-.-.-). Catalysed by nitroreductase / dihydropteridine reductase: ECNIH3_05540; N-ethylmaleimide reductase: ECNIH3_09370, ECNIH3_18485.

[Other genes on the map]
* ECNIH3_07115: nitroreductase

The pathway described above: Nitrotoluene degradation - Enterobacter hormaechei subsp. hoffmannii ECNIH3
KEGG pathway ecla00633
Class: Metabolism > Xenobiotics biodegradation and metabolism
